Lactobacillus paracasei strain DmW_181 (Tjmoutinho/Lactobacillus): Exchange and demand reactions
Organism: Lacticaseibacillus paracasei
107 reactions.

Boundary reactions, extracellular, both ways: H+; L-methionine R-oxide; Pb; Glycine; L-alanylglycine; ala-L-Thr-L; ala-L-glu-L; Salicin; Cd2+; GLUM; D-Fructose; Glycerol-3-phosphate; H2O; Cu2+; D-Mannitol; Cys-Gly; GLCN; NH3; hexanesulfonate; Fe2+; Maltose; Glycerol; Gly-Met; Phosphate; L-Methionine; Choline sulfate; Zn2+; Choline; ala-L-asp-L; Sucrose; Melibiose; ethanesulfonate; Dulcose; Taurine; 2-keto-3-deoxygluconate; Gly-Phe; D-Serine; L-Serine; Xylose; D-Methionine; N-Acetyl-D-glucosamine; Butyro-betaine; Gly-Cys; Ursin; LACT; XAN; Gly-Gln; Riboflavin; Amylotriose; Sorbitol; D-Alanine; Mg; D-Mannose; Thyminose; Isethionate; butanesulfonate; L-Lysine; BET; Gly-Tyr; fe3; Na+; Mn2+; Co2+; ARSENOBETAINE; L-Methionine S-oxide; Hg2+; Ala-Leu; L-Cysteate; gly-asp-L; D-Glucose; MOPS; TRHL; D-Ribose; crotonobetaine; Sulfoacetate; gly-pro-L; Maltohexaose; Gly-Leu; O2; gly-glu-L; methanesulfonate; Ala-Gln; Uracil; L-Glutamine; met-L-ala-L; gly-asn-L; K+; Ala-His; Thiamin; CELB; L-Inositol; CO2; Ca2+; L-Valine; Cl-; L-Tryptophan; Sulfate; Folate; Spermidine; ocdca; L-Isoleucine; Nicotinamide ribonucleotide; Heme; L-Arginine; PAN; Menaquinone 7.
Boundary reactions, cytosol, both ways: Biomass.